One subsystem of Citrobacter_portucalensis_Metacyc (JunGeng/Microbiota-D3), a genome-scale metabolic model of Citrobacter portucalensis: 3 reactions and 4 genes.

1. uroporphyrinogen-III decarboxylase;uroporphyrinogen decarboxylase;uroporphyrinogen III decarboxylase, EC 4.1.1.37
   4 H+ + uroporphyrinogen-III -> 4 CO2 + coproporphyrinogen III  (system)
   Genes: WP_048237130.1

2. coproporphyrinogen dehydrogenase;coproporphyrinogen III dehydrogenase, EC 1.3.98.3
   coproporphyrinogen III + 2 S-Adenosyl-L-methionine -> 2 CO2 + 2 5'-deoxyadenosine + 2 L-methionine + protoporphyrinogen IX  (system)
   Genes: WP_079934153.1 or WP_079935084.1

3. protoporphyrinogen dehydrogenase, EC 1.3.5.3
   3 Menaquinones + protoporphyrinogen IX -> 3 MQH2 + protoporphyrin IX  (system)
   Genes: hemG

Subsystem: 3,8-divinyl-chlorophyllide a biosynthesis II (anaerobic)